Model Exported from COBRA Toolbox (emilpaulitz/PCM): MetaCyc:L-ornithine biosynthesis I
Organism: an organism or community that the file does not name
13 reactions and 6 genes.

- [FA0705] CoA 2:0 [Acetyl coenzyme A] + Glutamate + H+, proton + 23.9241 prot_Q84JF4 -> N-Acetyl-L-glutamate + CoA in the chloroplast. acetyl-CoA:L-glutamate N-acetyltransferase (EC 2.3.1.1), encoded by At2g22910. Rhea 24292, 24293; KEGG R00259; MetaNetX MNXR190531.
- N-Acetyl-L-glutamate + CoA + 23.9241 prot_Q84JF4 -> [FA0705] CoA 2:0 [Acetyl coenzyme A] + Glutamate + H+, proton in the chloroplast. acetyl-CoA:L-glutamate N-acetyltransferase (reversible) (EC 2.3.1.1), encoded by At2g22910. Rhea 24292, 24293; KEGG R00259; MetaNetX MNXR190531.
- [FA0705] CoA 2:0 [Acetyl coenzyme A] + Glutamate + H+, proton + 17.3483 prot_Q9ZUR7 -> N-Acetyl-L-glutamate + CoA in the chloroplast. acetyl-CoA:L-glutamate N-acetyltransferase (EC 2.3.1.1), encoded by At2g37500. Rhea 24292, 24293; KEGG R00259; MetaNetX MNXR190531.
- N-Acetyl-L-glutamate + CoA + 17.3483 prot_Q9ZUR7 -> [FA0705] CoA 2:0 [Acetyl coenzyme A] + Glutamate + H+, proton in the chloroplast. acetyl-CoA:L-glutamate N-acetyltransferase (reversible) (EC 2.3.1.1), encoded by At2g37500. Rhea 24292, 24293; KEGG R00259; MetaNetX MNXR190531.
- [FA0705] CoA 2:0 [Acetyl coenzyme A] + Glutamate + H+, proton + 24.0011 prot_B5X4Z4 -> N-Acetyl-L-glutamate + CoA in the chloroplast. acetyl-CoA:L-glutamate N-acetyltransferase (EC 2.3.1.1), encoded by At4g37670. Rhea 24292, 24293; KEGG R00259; MetaNetX MNXR190531.
- N-Acetyl-L-glutamate + CoA + 24.0011 prot_B5X4Z4 -> [FA0705] CoA 2:0 [Acetyl coenzyme A] + Glutamate + H+, proton in the chloroplast. acetyl-CoA:L-glutamate N-acetyltransferase (reversible) (EC 2.3.1.1), encoded by At4g37670. Rhea 24292, 24293; KEGG R00259; MetaNetX MNXR190531.
- Glutamate + N-Acetyl-L-glutamate 5-semialdehyde + 7.26935 prot_G00272 -> alpha-Ketoglutarate, 2-Oxoglutarate + H+, proton + N-Acetylornithine in the chloroplast. N2-Acetyl-L-ornithine:2-oxoglutarate aminotransferase (reversible) (EC 2.6.1.11), encoded by ATAre_6_1G72020. Rhea 18049, 18050; KEGG R02283; MetaNetX MNXR95388.
- alpha-Ketoglutarate, 2-Oxoglutarate + H+, proton + N-Acetylornithine + 7.26935 prot_G00272 -> Glutamate + N-Acetyl-L-glutamate 5-semialdehyde in the chloroplast. N2-Acetyl-L-ornithine:2-oxoglutarate aminotransferase (EC 2.6.1.11), encoded by ATAre_6_1G72020. Rhea 18049, 18050; KEGG R02283; MetaNetX MNXR95388.
- NADP+ + Orthophosphate + H+, proton + N-Acetyl-L-glutamate 5-semialdehyde + 6.94374 prot_G00598 -> NADPH + N-Acetyl-L-glutamate 5-phosphate in the chloroplast. N-acetyl-L-glutamate-5-semialdehyde:NADP+ 5-oxidoreductase (phosphrylating) (EC 1.2.1.38), encoded by ATAre_6_2G19740. Rhea 21588, 21589; KEGG R03443; MetaNetX MNXR95530.
- Adenosine 5-diphosphate + N-Acetyl-L-glutamate 5-phosphate + 0.04492 prot_G00671 -> Adenosine 5-triphosphate + H+, proton + N-Acetyl-L-glutamate in the chloroplast. ATP:N-acetyl-L-glutamate 5-phosphotransferase (reversible) (EC 2.7.2.8), encoded by ATAre_6_3G52520. Rhea 14629, 14630; KEGG R02649; MetaNetX MNXR95256.
- Adenosine 5-triphosphate + H+, proton + N-Acetyl-L-glutamate + 0.04492 prot_G00671 -> Adenosine 5-diphosphate + N-Acetyl-L-glutamate 5-phosphate in the chloroplast. ATP:N-acetyl-L-glutamate 5-phosphotransferase (EC 2.7.2.8), encoded by ATAre_6_3G52520. Rhea 14629, 14630; KEGG R02649; MetaNetX MNXR95256.
- NADPH + N-Acetyl-L-glutamate 5-phosphate + 6.94374 prot_G00598 -> NADP+ + Orthophosphate + H+, proton + N-Acetyl-L-glutamate 5-semialdehyde in the chloroplast. N-acetyl-L-glutamate-5-semialdehyde:NADP+ 5-oxidoreductase (phosphrylating) (reversible) (EC 1.2.1.38), encoded by ATAre_6_2G19740. Rhea 21588, 21589; KEGG R03443; MetaNetX MNXR95530.
- H2O, water + N-Acetylornithine + 0.44804 prot_standard -> Acetate + L-Ornithine + H+, proton in the chloroplast. N2-acetyl-L-ornithine amidohydrolase (EC 3.5.1.14, 3.5.1.16), no gene assigned. Rhea 15941, 15942; KEGG R00669; MetaNetX MNXR95377. Evidence and GPR from Uniprot or BRENDA

Genes: At2g22910, At2g37500, At4g37670, ATAre_6_1G72020, ATAre_6_3G52520, ATAre_6_2G19740